Pathway: Degradation of aromatic compounds - Shewanella yunxiaonensis
KEGG pathway syk01220
Organism: Shewanella yunxiaonensis (Prokaryotes > Bacteria > other Gammaproteobacteria > Shewanella)
Genes are placed on KEGG's reference pathway by orthology. The organism may not use every step.
Class: Pathway map

Microorganisms are known to be capable of degrading diverse chemical substances including man-made chemicals in the environment that are mostly aromatic compounds. This diagram illustrates combination patterns of reaction modules for biodegradation of aromatic compounds, consisting of three main types of ring dihydroxylation modules, followed by meta- or ortho-cleavage modules, together with an optional preprocessing module for converting methyl group to carboxyl group on the aromatic ring.

Reactions:
- 4-Methylbenzyl alcohol => p-Tolualdehyde. 4-Methylbenzyl alcohol + NAD+ <=> p-Tolualdehyde + NADH + H+ (R05282, EC 1.1.1.90). Catalysed by aryl-alcohol dehydrogenase: KDN34_15260.
- 2-Methylbenzyl alcohol => 2-Methylbenzaldehyde. 2-Methylbenzyl alcohol + NAD+ <=> 2-Methylbenzaldehyde + NADH + H+ (R05348, EC 1.1.1.90). Catalysed by aryl-alcohol dehydrogenase: KDN34_15260.
- 3-Methylbenzyl alcohol => 3-Methylbenzaldehyde. 3-Methylbenzyl alcohol + NAD+ <=> 3-Methylbenzaldehyde + NADH + H+ (R05347, EC 1.1.1.90). Catalysed by aryl-alcohol dehydrogenase: KDN34_15260.
- 5-Carboxymethyl-2-hydroxymuconate <=> 5-Carboxy-2-oxohept-3-enedioate (R04379, EC 5.3.3.10). Catalysed by 5-carboxymethyl-2-hydroxymuconate isomerase: KDN34_09930.
- Benzyl alcohol => Benzaldehyde. Benzyl alcohol + NAD+ <=> Benzaldehyde + NADH + H+ (R01763, EC 1.1.1.90). Catalysed by aryl-alcohol dehydrogenase: KDN34_15260.
- 2-Carboxy-2,5-dihydro-5-oxofuran-2-acetate => 2-Oxo-2,3-dihydrofuran-5-acetate. 2-Carboxy-2,5-dihydro-5-oxofuran-2-acetate <=> 2-Oxo-2,3-dihydrofuran-5-acetate + CO2 (R03470, EC 4.1.1.44). Catalysed by 4-carboxymuconolactone decarboxylase: KDN34_02605, KDN34_13325.
- Phenol => 4-Hydroxybenzoate. 4-Hydroxybenzoate <=> Phenol + CO2 (R01238, EC 4.1.1.61). Catalysed by flavin prenyltransferase: KDN34_03490.
- 1-Hydroxymethylnaphthalene => 1-Naphthaldehyde. 1-Hydroxymethylnaphthalene + NAD+ <=> 1-Naphthaldehyde + NADH + H+ (R06917, EC 1.1.1.1). Catalysed by S-(hydroxymethyl)glutathione dehydrogenase / alcohol dehydrogenase: KDN34_07975; alcohol dehydrogenase: yiaY (KDN34_04155).
- (2-Naphthyl)methanol => 2-Naphthaldehyde. (2-Naphthyl)methanol + NAD+ <=> 2-Naphthaldehyde + NADH + H+ (R06927, EC 1.1.1.1). Catalysed by S-(hydroxymethyl)glutathione dehydrogenase / alcohol dehydrogenase: KDN34_07975; alcohol dehydrogenase: yiaY.
